One subsystem of GCF_020709245.1 (pascalaldo/bigg_models_data), a genome-scale metabolic model of an organism or community that the file does not name: 13 reactions and 26 genes.
The model file names no subsystems; reactions are grouped by the subsystem or pathway that their identifiers have in BiGG, VMH, KEGG or MetaCyc, so a group may be only a fragment of its pathway.

1. Acetate kinase, EC 2.7.2.1, 2.7.2.15
   Acetate + ATP ⇌ Acetyl phosphate + ADP  (cytosol)
   Genes: CLOINNGCF_020709245_04815

2. Phosphotransacetylase, EC 2.3.1.8
   Acetyl-CoA + Phosphate ⇌ Acetyl phosphate + CoA  (cytosol)
   Genes: CLOINNGCF_020709245_01835

3. Lactate racemase, EC 5.1.2.1
   L-Lactate ⇌ D-Lactate  (cytosol)
   Genes: CLOINNGCF_020709245_03715

4. D-lactate dehydrogenase, EC 1.1.1.28
   D-Lactate + NAD+ ⇌ H+ + NADH + Pyruvate  (cytosol)
   Genes: CLOINNGCF_020709245_08795 or CLOINNGCF_020709245_18655

5. Pyruvate formate lyase, EC 2.3.1.54
   CoA + Pyruvate → Acetyl-CoA + Formate  (cytosol)
   Genes: CLOINNGCF_020709245_09050 or CLOINNGCF_020709245_21295 or CLOINNGCF_020709245_21300 or (CLOINNGCF_020709245_03155 and CLOINNGCF_020709245_17430) or (CLOINNGCF_020709245_06120 and CLOINNGCF_020709245_09055) or (CLOINNGCF_020709245_09055 and CLOINNGCF_020709245_17435) or (CLOINNGCF_020709245_09490 and CLOINNGCF_020709245_09495)

6. Acetaldehyde dehydrogenase (acetylating), EC 1.2.1.10
   Acetaldehyde + CoA + NAD+ ⇌ Acetyl-CoA + H+ + NADH  (cytosol)
   Genes: CLOINNGCF_020709245_01020 or CLOINNGCF_020709245_16625

7. Sodium transport out via ABC system, EC 3.6.3.15, 3.6.3.7
   ATP [cytosol] + H2O [cytosol] + Sodium [cytosol] → ADP [cytosol] + H+ [cytosol] + Sodium [extracellular space] + Phosphate [cytosol]
   Genes: CLOINNGCF_020709245_20885 or (CLOINNGCF_020709245_08920 and CLOINNGCF_020709245_08925 and CLOINNGCF_020709245_08930)

8. Oxaloacetate decarboxylase, EC 1.1.1.38, 1.1.1.40, 4.1.1.3
   H+ + Oxaloacetate → CO2 + Pyruvate  (cytosol)
   Genes: CLOINNGCF_020709245_19330

9. PANO
   H2O + Methylglyoxal + NAD+ → 2 H+ + NADH + Pyruvate  (cytosol)
   Genes: CLOINNGCF_020709245_06385

10. Alcohol dehydrogenase  reverse rxn  acetaldehyde   ethanol, EC 1.1.1.1, 1.1.1.71
   Acetaldehyde + H+ + NADH ⇌ Ethanol + NAD+  (cytosol)
   Genes: CLOINNGCF_020709245_01020

11. Alcohol dehydrogenase (ethanol), EC 1.1.1.1, 1.1.1.71
   Ethanol + NAD+ ⇌ Acetaldehyde + H+ + NADH  (cytosol)
   Genes: CLOINNGCF_020709245_16625

12. MLG
   Reduced glutathione + H+ + Methylglyoxal → S-lactoyl-glutathione  (cytosol)
   Genes: CLOINNGCF_020709245_07680 or CLOINNGCF_020709245_14380

13. SLGH
   H2O + S-lactoyl-glutathione → Reduced glutathione + 2 H+ + D-Lactate  (cytosol)
   Genes: CLOINNGCF_020709245_17835

Subsystem: Pyruvate metabolism